Mergem of draft translated to metanetx (mergem v1.1.0) (natJimenez/eukaryo_methods): phytol degradation
Organism: an organism or community that the file does not name
4 reactions and 44 genes.
The model file names no subsystems; reactions are grouped by the subsystem or pathway that their identifiers have in BiGG, VMH, KEGG or MetaCyc, so a group may be only a fragment of its pathway.

- phytol + NAD+ => phytenal + NADH + H+ in the cytosol. phytol dehydrogenase, encoded by gp_EGW__ONE____TWO____FOUR____THREE____NINE______FOUR____SIX______ONE__ or gp_EGV__NINE____ONE____NINE____FOUR____NINE______FOUR____SIX______ONE__ or gp_EGW__ONE____FOUR____FOUR____ONE____THREE______FOUR____SIX______ONE__ or gp_EGW__ONE____FIVE____ONE____ONE____ONE______FOUR____SIX______ONE__ or gp_EGW__ONE____FIVE____ONE____ONE____SEVEN______FOUR____SIX______ONE__ or gp_EGW__ZERO____FOUR____ONE____NINE____SEVEN______FOUR____SIX______ONE__ or gp_EGW__ZERO____THREE____TWO____EIGHT____NINE______FOUR____SIX______ONE__ or gp_EGV__NINE____FIVE____SIX____FOUR____ONE______FOUR____SIX______ONE__ or gp_EGW__ZERO____THREE____TWO____EIGHT____EIGHT______FOUR____SIX______ONE__.
- phytenal + NAD+ + H2O => phytenate + NADH + 2 H+ in the cytosol. phytenal dehydrogenase, encoded by gp_EGW__ONE____TWO____FOUR____THREE____NINE______FOUR____SIX______ONE__ or gp_EGW__ONE____FOUR____TWO____THREE____NINE______FOUR____SIX______ONE__ or gp_EGW__ZERO____FIVE____EIGHT____FIVE____EIGHT______FOUR____SIX______ONE__ or gp_EGW__ZERO____ONE____TWO____EIGHT____FIVE______FOUR____SIX______ONE__ or gp_EGW__ZERO____SEVEN____NINE____ONE____SIX______FOUR____SIX______ONE__ or gp_EGW__ONE____TWO____THREE____SIX____FOUR______FOUR____SIX______ONE__ or gp_EGW__ZERO____SIX____FIVE____FIVE____SIX______FOUR____SIX______ONE__ or gp_EGW__ONE____FOUR____TWO____EIGHT____TWO______FOUR____SIX______ONE__ or gp_EGW__ZERO____SEVEN____FOUR____THREE____ONE______FOUR____SIX______ONE__ or gp_EGW__ZERO____TWO____FIVE____ONE____SEVEN______FOUR____SIX______ONE__ or gp_EGW__ZERO____FOUR____ZERO____ZERO____FOUR______FOUR____SIX______ONE__ or gp_EGW__ZERO____ONE____TWO____EIGHT____SIX______FOUR____SIX______ONE__ or gp_EGV__NINE____NINE____EIGHT____NINE____FIVE______FOUR____SIX______ONE__ or gp_EGV__NINE____TWO____NINE____ONE____ONE______FOUR____SIX______ONE__ or gp_EGW__ZERO____TWO____FIVE____ONE____SIX______FOUR____SIX______ONE__ or gp_EGV__NINE____SEVEN____SEVEN____ZERO____ONE______FOUR____SIX______ONE__ or gp_EGV__NINE____TWO____NINE____TWO____THREE______FOUR____SIX______ONE__ or gp_EGV__NINE____ONE____NINE____FOUR____NINE______FOUR____SIX______ONE__ or gp_EGV__NINE____THREE____EIGHT____FOUR____THREE______FOUR____SIX______ONE__.
- ATP + CoA + phytenate => phytenoyl-CoA + AMP + diphosphate in the cytosol. phytenoyl-CoA synthetase, encoded by gp_EGV__NINE____SEVEN____FOUR____SEVEN____SEVEN______FOUR____SIX______ONE__ or gp_EGV__NINE____FOUR____EIGHT____FIVE____ZERO______FOUR____SIX______ONE__ or gp_EGW__ZERO____FOUR____NINE____NINE____SIX______FOUR____SIX______ONE__ or gp_EGW__ONE____THREE____EIGHT____ZERO____FIVE______FOUR____SIX______ONE__ or gp_EGW__ZERO____THREE____SEVEN____FOUR____NINE______FOUR____SIX______ONE__ or gp_EGW__ONE____THREE____ZERO____FIVE____EIGHT______FOUR____SIX______ONE__ or gp_EGW__ZERO____FOUR____EIGHT____TWO____EIGHT______FOUR____SIX______ONE__ or gp_EGW__ZERO____NINE____SEVEN____NINE____TWO______FOUR____SIX______ONE__ or gp_EGW__ZERO____ZERO____ONE____EIGHT____ZERO______FOUR____SIX______ONE__ or gp_EGV__NINE____TWO____ZERO____SEVEN____FIVE______FOUR____SIX______ONE__ or gp_EGV__NINE____SEVEN____FOUR____SEVEN____NINE______FOUR____SIX______ONE__ or gp_EGV__NINE____EIGHT____ONE____THREE____FIVE______FOUR____SIX______ONE__ or gp_EGV__NINE____THREE____SEVEN____THREE____SEVEN______FOUR____SIX______ONE__ or gp_EGW__ZERO____NINE____SEVEN____NINE____ONE______FOUR____SIX______ONE__ or gp_EGW__ZERO____SIX____SEVEN____SIX____FOUR______FOUR____SIX______ONE__.
- phytenoyl-CoA + NADPH + H+ => phytanoyl-CoA + NADP+ in the cytosol. phytenoyl-CoA reductase, encoded by gp_EGW__ZERO____ONE____ONE____FOUR____SEVEN______FOUR____SIX______ONE__ or gp_EGV__NINE____FOUR____TWO____ZERO____FOUR______FOUR____SIX______ONE__ or gp_EGV__NINE____FIVE____SIX____TWO____THREE______FOUR____SIX______ONE__.

Genes: gp_EGW__ONE____TWO____FOUR____THREE____NINE______FOUR____SIX______ONE__, gp_EGV__NINE____ONE____NINE____FOUR____NINE______FOUR____SIX______ONE__, gp_EGW__ONE____FOUR____FOUR____ONE____THREE______FOUR____SIX______ONE__, gp_EGW__ONE____FIVE____ONE____ONE____ONE______FOUR____SIX______ONE__, gp_EGW__ONE____FIVE____ONE____ONE____SEVEN______FOUR____SIX______ONE__, gp_EGW__ZERO____FOUR____ONE____NINE____SEVEN______FOUR____SIX______ONE__, gp_EGW__ZERO____THREE____TWO____EIGHT____NINE______FOUR____SIX______ONE__, gp_EGV__NINE____FIVE____SIX____FOUR____ONE______FOUR____SIX______ONE__, gp_EGW__ZERO____THREE____TWO____EIGHT____EIGHT______FOUR____SIX______ONE__, gp_EGW__ONE____FOUR____TWO____THREE____NINE______FOUR____SIX______ONE__, gp_EGW__ZERO____FIVE____EIGHT____FIVE____EIGHT______FOUR____SIX______ONE__, gp_EGW__ZERO____ONE____TWO____EIGHT____FIVE______FOUR____SIX______ONE__, gp_EGW__ZERO____SEVEN____NINE____ONE____SIX______FOUR____SIX______ONE__, gp_EGW__ONE____TWO____THREE____SIX____FOUR______FOUR____SIX______ONE__, gp_EGW__ZERO____SIX____FIVE____FIVE____SIX______FOUR____SIX______ONE__, gp_EGW__ONE____FOUR____TWO____EIGHT____TWO______FOUR____SIX______ONE__, gp_EGW__ZERO____SEVEN____FOUR____THREE____ONE______FOUR____SIX______ONE__, gp_EGW__ZERO____TWO____FIVE____ONE____SEVEN______FOUR____SIX______ONE__, gp_EGW__ZERO____FOUR____ZERO____ZERO____FOUR______FOUR____SIX______ONE__, gp_EGW__ZERO____ONE____TWO____EIGHT____SIX______FOUR____SIX______ONE__, gp_EGV__NINE____NINE____EIGHT____NINE____FIVE______FOUR____SIX______ONE__, gp_EGV__NINE____TWO____NINE____ONE____ONE______FOUR____SIX______ONE__, gp_EGW__ZERO____TWO____FIVE____ONE____SIX______FOUR____SIX______ONE__, gp_EGV__NINE____SEVEN____SEVEN____ZERO____ONE______FOUR____SIX______ONE__, gp_EGV__NINE____TWO____NINE____TWO____THREE______FOUR____SIX______ONE__, gp_EGV__NINE____THREE____EIGHT____FOUR____THREE______FOUR____SIX______ONE__, gp_EGV__NINE____SEVEN____FOUR____SEVEN____SEVEN______FOUR____SIX______ONE__, gp_EGV__NINE____FOUR____EIGHT____FIVE____ZERO______FOUR____SIX______ONE__, gp_EGW__ZERO____FOUR____NINE____NINE____SIX______FOUR____SIX______ONE__, gp_EGW__ONE____THREE____EIGHT____ZERO____FIVE______FOUR____SIX______ONE__, gp_EGW__ZERO____THREE____SEVEN____FOUR____NINE______FOUR____SIX______ONE__, gp_EGW__ONE____THREE____ZERO____FIVE____EIGHT______FOUR____SIX______ONE__, gp_EGW__ZERO____FOUR____EIGHT____TWO____EIGHT______FOUR____SIX______ONE__, gp_EGW__ZERO____NINE____SEVEN____NINE____TWO______FOUR____SIX______ONE__, gp_EGW__ZERO____ZERO____ONE____EIGHT____ZERO______FOUR____SIX______ONE__, gp_EGV__NINE____TWO____ZERO____SEVEN____FIVE______FOUR____SIX______ONE__, gp_EGV__NINE____SEVEN____FOUR____SEVEN____NINE______FOUR____SIX______ONE__, gp_EGV__NINE____EIGHT____ONE____THREE____FIVE______FOUR____SIX______ONE__, gp_EGV__NINE____THREE____SEVEN____THREE____SEVEN______FOUR____SIX______ONE__, gp_EGW__ZERO____NINE____SEVEN____NINE____ONE______FOUR____SIX______ONE__, gp_EGW__ZERO____SIX____SEVEN____SIX____FOUR______FOUR____SIX______ONE__, gp_EGW__ZERO____ONE____ONE____FOUR____SEVEN______FOUR____SIX______ONE__, gp_EGV__NINE____FOUR____TWO____ZERO____FOUR______FOUR____SIX______ONE__, gp_EGV__NINE____FIVE____SIX____TWO____THREE______FOUR____SIX______ONE__